thiazole component of thiamine diphosphate biosynthesis II in an organism or community that the file does not name
Subsystem of SRR22360833_bin.19 (ParkinsonLab/Chicken_microbiome), a genome-scale metabolic model of an organism or community that the file does not name. It holds 3 reactions and 2 genes.

reaction | equation | compartment | EC | gene rule | PMID
1-Deoxy-D-xylulose-5-phosphate pyruvate-lyase (carboxylating) | H+ + Pyruvate + Glyceraldehyde3-phosphate -> CO2 + 1-deoxy-D-xylulose5-phosphate | cytosol | 2.2.1.7, 4.1.3.37 | k141_63899_8436_6610 | -
RXN-9787 | L-Cysteine + a [ThiI sulfur-carrier protein]-L-cysteine -> L-Alanine + a ThiI persulfide | cytosol | 2.8.1.7 | k141_82924_13933_15093 | -
RXN-9788 | 2 Reducedferredoxin + a ThiI persulfide + Adenylated-ThiS-Proteins -> AMP + 2 Oxidizedferredoxin + a [ThiI sulfur-carrier protein]-L-cysteine + C-terminal Gly-NH-CH(2)-C(O)SH residue | cytosol | 2.8.1.7 | k141_82924_13933_15093 | -

Genes: k141_63899_8436_6610, k141_82924_13933_15093